Pathway: Aminoacyl-tRNA biosynthesis - Streptococcus pneumoniae SPNA45 (serotype 3)
KEGG pathway snu00970
Organism: Streptococcus pneumoniae SPNA45 (serotype 3) (Prokaryotes > Bacteria > Bacilli > Streptococcus)
The steps and any description are KEGG's general ones. This genome's genes are matched to them by orthology.
Class: Genetic Information Processing > Translation

Reactions
- L-Tyrosine => L-Tyrosyl-tRNA(Tyr). ATP + L-Tyrosine + tRNA(Tyr) <=> AMP + Diphosphate + L-Tyrosyl-tRNA(Tyr) (R02918, EC 6.1.1.1). Catalysed by tyrosyl-tRNA synthetase: tyrS (SPNA45_00111).
- L-Alanine => L-Alanyl-tRNA. ATP + L-Alanine + tRNA(Ala) <=> AMP + Diphosphate + L-Alanyl-tRNA (R03038, EC 6.1.1.7). Catalysed by alanyl-tRNA synthetase: alaS (SPNA45_00820).
- L-Arginine => L-Arginyl-tRNA(Arg). ATP + L-Arginine + tRNA(Arg) <=> AMP + Diphosphate + L-Arginyl-tRNA(Arg) (R03646, EC 6.1.1.19). Catalysed by arginyl-tRNA synthetase: argS (SPNA45_00131).
- L-Asparagine => L-Asparaginyl-tRNA(Asn). ATP + L-Asparagine + tRNA(Asn) <=> AMP + Diphosphate + L-Asparaginyl-tRNA(Asn) (R03648, EC 6.1.1.22). Catalysed by asparaginyl-tRNA synthetase: asnS (SPNA45_00679).
- L-Asparaginyl-tRNA(Asn) => L-Aspartyl-tRNA(Asn). L-Asparaginyl-tRNA(Asn) + L-Glutamate + Orthophosphate + ADP <=> L-Aspartyl-tRNA(Asn) + L-Glutamine + ATP + H2O (R04212, EC 6.3.5.6). Catalysed by aspartyl-tRNA(Asn)/glutamyl-tRNA(Gln) amidotransferase subunit A: SPNA45_01620; aspartyl-tRNA(Asn)/glutamyl-tRNA(Gln) amidotransferase subunit B: SPNA45_01621; aspartyl-tRNA(Asn)/glutamyl-tRNA(Gln) amidotransferase subunit C: SPNA45_01619.
- L-Cysteine => L-Cysteinyl-tRNA(Cys). ATP + L-Cysteine + tRNA(Cys) <=> AMP + Diphosphate + L-Cysteinyl-tRNA(Cys) (R03650, EC 6.1.1.16). Catalysed by cysteinyl-tRNA synthetase: cysS (SPNA45_01508).
- L-Glutamate => L-Glutamyl-tRNA(Gln). ATP + L-Glutamate + tRNA(Gln) <=> AMP + Diphosphate + L-Glutamyl-tRNA(Gln) (R03651, EC 6.1.1.24). Catalysed by nondiscriminating glutamyl-tRNA synthetase: gltX (SPNA45_00139).
- Glutaminyl-tRNA => L-Glutamyl-tRNA(Gln). Glutaminyl-tRNA + L-Glutamate + Orthophosphate + ADP <=> L-Glutamyl-tRNA(Gln) + L-Glutamine + ATP + H2O (R03905, EC 6.3.5.7). Catalysed by aspartyl-tRNA(Asn)/glutamyl-tRNA(Gln) amidotransferase subunit A: SPNA45_01620; aspartyl-tRNA(Asn)/glutamyl-tRNA(Gln) amidotransferase subunit B: SPNA45_01621; aspartyl-tRNA(Asn)/glutamyl-tRNA(Gln) amidotransferase subunit C: SPNA45_01619.
- Glycine => Glycyl-tRNA(Gly). ATP + Glycine + tRNA(Gly) <=> AMP + Diphosphate + Glycyl-tRNA(Gly) (R03654, EC 6.1.1.14). Catalysed by glycyl-tRNA synthetase alpha chain: glyQ (SPNA45_00738); glycyl-tRNA synthetase beta chain: glyS (SPNA45_00739).
- L-Histidine => L-Histidyl-tRNA(His). ATP + L-Histidine + tRNA(His) <=> AMP + Diphosphate + L-Histidyl-tRNA(His) (R03655, EC 6.1.1.21). Catalysed by histidyl-tRNA synthetase: SPNA45_00088.
- L-Isoleucine => L-Isoleucyl-tRNA(Ile). ATP + L-Isoleucine + tRNA(Ile) <=> AMP + Diphosphate + L-Isoleucyl-tRNA(Ile) (R03656, EC 6.1.1.5). Catalysed by isoleucyl-tRNA synthetase: ileS (SPNA45_00582).
- L-Leucine => L-Leucyl-tRNA. ATP + L-Leucine + tRNA(Leu) <=> AMP + Diphosphate + L-Leucyl-tRNA (R03657, EC 6.1.1.4). Catalysed by leucyl-tRNA synthetase: leuS (SPNA45_01778).
- L-Lysine => L-Lysyl-tRNA. ATP + L-Lysine + tRNA(Lys) <=> AMP + Diphosphate + L-Lysyl-tRNA (R03658, EC 6.1.1.6). Catalysed by lysyl-tRNA synthetase, class II: lysS (SPNA45_01045).
- L-Methionine => L-Methionyl-tRNA. ATP + L-Methionine + tRNA(Met) <=> AMP + Diphosphate + L-Methionyl-tRNA (R03659, EC 6.1.1.10). Catalysed by methionyl-tRNA synthetase: metG (SPNA45_01111).
- L-Methionyl-tRNA + 10-Formyltetrahydrofolate <=> Tetrahydrofolate + N-Formylmethionyl-tRNA (R03940, EC 2.1.2.9). Catalysed by methionyl-tRNA formyltransferase: fmt (SPNA45_00509).
- L-Phenylalanine => L-Phenylalanyl-tRNA(Phe). ATP + L-Phenylalanine + tRNA(Phe) <=> AMP + Diphosphate + L-Phenylalanyl-tRNA(Phe) (R03660, EC 6.1.1.20). Catalysed by phenylalanyl-tRNA synthetase alpha chain: pheS (SPNA45_01522); phenylalanyl-tRNA synthetase beta chain: pheT (SPNA45_01520).
- L-Proline => L-Prolyl-tRNA(Pro). ATP + L-Proline + tRNA(Pro) <=> AMP + Diphosphate + L-Prolyl-tRNA(Pro) (R03661, EC 6.1.1.15). Catalysed by prolyl-tRNA synthetase: SPNA45_01771.
- L-Serine => L-Seryl-tRNA(Ser). ATP + L-Serine + tRNA(Ser) <=> AMP + Diphosphate + L-Seryl-tRNA(Ser) (R03662, EC 6.1.1.11). Catalysed by seryl-tRNA synthetase: serS (SPNA45_01642).
- L-Threonine => L-Threonyl-tRNA(Thr). ATP + L-Threonine + tRNA(Thr) <=> AMP + Diphosphate + L-Threonyl-tRNA(Thr) (R03663, EC 6.1.1.3). Catalysed by threonyl-tRNA synthetase: thrS (SPNA45_00605).
- L-Tryptophan => L-Tryptophanyl-tRNA(Trp). ATP + L-Tryptophan + tRNA(Trp) <=> AMP + Diphosphate + L-Tryptophanyl-tRNA(Trp) (R03664, EC 6.1.1.2). Catalysed by tryptophanyl-tRNA synthetase: trsA (SPNA45_02080).
- L-Valine => L-Valyl-tRNA(Val). ATP + L-Valine + tRNA(Val) <=> AMP + Diphosphate + L-Valyl-tRNA(Val) (R03665, EC 6.1.1.9). Catalysed by valyl-tRNA synthetase: valS (SPNA45_01531).
- L-Aspartate => L-Aspartyl-tRNA(Asp). tRNA(Asp) + L-Aspartate + ATP <=> L-Aspartyl-tRNA(Asp) + Diphosphate + AMP (R05577, EC 6.1.1.12). Catalysed by aspartyl-tRNA synthetase: SPNA45_00096.
- L-Glutamate => L-Glutamyl-tRNA(Glu). tRNA(Glu) + L-Glutamate + ATP <=> L-Glutamyl-tRNA(Glu) + Diphosphate + AMP (R05578, EC 6.1.1.24). Catalysed by nondiscriminating glutamyl-tRNA synthetase: gltX.
- L-Serine => L-Seryl-tRNA(Sec). ATP + L-Serine + tRNA(Sec) <=> AMP + Diphosphate + L-Seryl-tRNA(Sec) (R08218, EC 6.1.1.11). Catalysed by seryl-tRNA synthetase: serS.

Other genes on the map
- tRNA-Ala-1: tRNA-Ala [K14218]
- tRNA-Ala-2: tRNA-Ala [K14218]
- tRNA-Ala-4: tRNA-Ala [K14218]
- tRNA-Ala-3: tRNA-Ala [K14218]
- tRNA-Arg-6: tRNA-Arg [K14219]
- tRNA-Arg-5: tRNA-Arg [K14219]
- tRNA-Arg-4: tRNA-Arg [K14219]
- tRNA-Arg-1: tRNA-Arg [K14219]
- tRNA-Arg-3: tRNA-Arg [K14219]
- tRNA-Asn-1: tRNA-Asn [K14220]
- tRNA-Asn-2: tRNA-Asn [K14220]
- tRNA-Asp-1: tRNA-Asp [K14221]
- tRNA-Asp-2: tRNA-Asp [K14221]
- tRNA-Cys: tRNA-Cys [K14222]
- tRNA-Gln-1: tRNA-Gln [K14223]
- tRNA-Gln-3: tRNA-Gln [K14223]
- tRNA-Glu-1: tRNA-Glu [K14224]
- tRNA-Glu-5: tRNA-Glu [K14224]
- tRNA-Glu-2: tRNA-Glu [K14224]
- tRNA-Glu-3: tRNA-Glu [K14224]
- tRNA-Glu-4: tRNA-Glu [K14224]
- tRNA-Gly-1: tRNA-Gly [K14225]
- tRNA-Gly-5: tRNA-Gly [K14225]
- tRNA-Gly-2: tRNA-Gly [K14225]
- tRNA-Gly-4: tRNA-Gly [K14225]
- tRNA-His: tRNA-His [K14226]
- tRNA-Ile-1: tRNA-Ile [K14227]
- tRNA-Leu-1: tRNA-Leu [K14228]
- tRNA-Leu-3: tRNA-Leu [K14228]
- tRNA-Leu-6: tRNA-Leu [K14228]
- tRNA-Leu-4: tRNA-Leu [K14228]
- tRNA-Leu-7: tRNA-Leu [K14228]
- tRNA-Leu-8: tRNA-Leu [K14228]
- tRNA-Leu-2: tRNA-Leu [K14228]
- tRNA-Lys-1: tRNA-Lys [K14229]
- tRNA-Lys-2: tRNA-Lys [K14229]
- tRNA-Lys-3: tRNA-Lys [K14229]
- tRNA-Met-2: tRNA-Met [K14230]
- tRNA-Met-3: tRNA-Met [K14230]
- tRNA-Met-1: tRNA-Met [K14230]
- tRNA-Met-4: tRNA-Met [K14230]
- tRNA-Phe-1: tRNA-Phe [K14231]
- tRNA-Phe-2: tRNA-Phe [K14231]
- tRNA-Pro-1: tRNA-Pro [K14232]
- tRNA-Pro-3: tRNA-Pro [K14232]
- tRNA-Ser-1: tRNA-Ser [K14233]
- tRNA-Pseudo-TGA: tRNA-Pseudo-TGA [K14233]
- tRNA-Thr-1: tRNA-Thr [K14234]
- tRNA-Thr-3: tRNA-Thr [K14234]
- tRNA-Thr-4: tRNA-Thr [K14234]
- tRNA-Trp: tRNA-Trp [K14235]
- tRNA-Tyr-1: tRNA-Tyr [K14236]
- tRNA-Tyr-2: tRNA-Tyr [K14236]
- tRNA-Val-1: tRNA-Val [K14237]
- tRNA-Val-2: tRNA-Val [K14237]
- tRNA-Val-3: tRNA-Val [K14237]
